Histidine metabolism in Blautia massiliensis GD9
Subsystem of AGORA2 Blautia massiliensis GD9, a genome-scale metabolic model of Blautia massiliensis GD9, version 2.01. It holds 11 reactions and 11 genes.

1. ATP phosphoribosyltransferase, EC 2.4.2.17
   ATP + 5-Phospho-alpha-D-ribose 1-diphosphate → Diphosphate + 1-(5-Phosphoribosyl)-ATP  (cytosol)
   Genes: BN3261_RS05925 or (BN3261_RS05920 and unknown gene)

2. phosphoribosyl-ATP pyrophosphatase, EC 3.6.1.31
   H2O + 1-(5-Phosphoribosyl)-ATP → H+ + Diphosphate + 1-(5-Phosphoribosyl)-AMP  (cytosol)
   Genes: BN3261_RS17175 and BN3261_RS17175

3. phosphoribosyl-AMP cyclohydrolase, EC 3.5.4.19
   H2O + 1-(5-Phosphoribosyl)-AMP → 1-(5-Phosphoribosyl)-5-[(5-phosphoribosylamino)methylideneamino]imidazole-4-carboxamide  (cytosol)
   Genes: BN3261_RS17175 and BN3261_RS17175

4. 1-(5-phosphoribosyl)-5-[(5-phosphoribosylamino)methylideneamino)imidazole-4-carboxamide isomerase, EC 5.3.1.16
   1-(5-Phosphoribosyl)-5-[(5-phosphoribosylamino)methylideneamino]imidazole-4-carboxamide ⇌ 5-[(5-phospho-1-deoxyribulos-1-ylamino)methylideneamino]-1-(5-phosphoribosyl)imidazole-4-carboxamide  (cytosol)
   Genes: BN3261_RS17175 or BN3261_RS15130

5. Imidazole-glycerol-3-phosphate synthase, EC 2.4.2.-
   L-glutamine + 5-[(5-phospho-1-deoxyribulos-1-ylamino)methylideneamino]-1-(5-phosphoribosyl)imidazole-4-carboxamide → 5-Amino-1-(5-Phospho-D-ribosyl)imidazole-4-carboxamide + D-erythro-1-(Imidazol-4-yl)glycerol 3-phosphate + L-glutamate + H+  (cytosol)
   Genes: BN3261_RS02110 and BN3261_RS02105

6. imidazoleglycerol-phosphate dehydratase, EC 4.2.1.19
   D-erythro-1-(Imidazol-4-yl)glycerol 3-phosphate → H2O + 3-(Imidazol-4-yl)-2-oxopropyl phosphate  (cytosol)
   Genes: BN3261_RS05935

7. Histidinol-phosphate aminotransferase (EC 2.6.1.9)
   2-Oxoglutarate + L-Histidinol phosphate ⇌ L-glutamate + 3-(Imidazol-4-yl)-2-oxopropyl phosphate  (cytosol)
   Genes: BN3261_RS15590 and unknown gene

8. histidinol-phosphatase, EC 3.1.3.15
   H2O + L-Histidinol phosphate → L-Histidinol + phosphate  (cytosol)
   Genes: BN3261_RS02195

9. L-histidinol:NAD+ oxidoreductase
   L-Histidinol + NAD+ ⇌ H+ + L-Histidinal + NADH  (cytosol)
   Genes: BN3261_RS05930

10. L-histidinal:NAD+ oxidoreductase
   H2O + L-Histidinal + NAD+ → 2 H+ + L-histidine + NADH  (cytosol)
   Genes: BN3261_RS05930

11. Imidazole Acetaldeyde Dehydrogenase, EC 1.2.1.3
   H2O + imidazole-4-acetaldehyde + NAD+ → 2 H+ + imidazol-4-ylacetate + NADH  (cytosol)
   Genes: BN3261_RS08950

Genes: BN3261_RS05925, BN3261_RS05920, BN3261_RS05930, BN3261_RS02195, BN3261_RS15590, BN3261_RS02110, BN3261_RS02105, BN3261_RS05935, BN3261_RS08950, BN3261_RS17175, BN3261_RS15130